# Alanine, aspartate and glutamate metabolism - Bacillus sp. Pc3
KEGG pathway bacp00250
Organism: Bacillus sp. Pc3 (Prokaryotes > Bacteria > Bacilli > Bacillus)
The steps and any description are KEGG's general ones. This genome's genes are matched to them by orthology.
Only part of this genome's gene assignments is listed here.
Class: Metabolism > Amino acid metabolism

[GABA (gamma-Aminobutyrate) shunt (module M00027, partly present)]
Step 1: L-Glutamate => 4-Aminobutanoate. Reaction R00261.
Step 2: 4-Aminobutanoate <=> Succinate semialdehyde. 4-Aminobutanoate + 2-Oxoglutarate <=> Succinate semialdehyde + L-Glutamate (R01648, EC 2.6.1.19). Catalysed by 4-aminobutyrate aminotransferase / (S)-3-amino-2-methylpropionate transaminase / 5-aminovalerate transaminase: SB24_07740.
Step 3: Succinate semialdehyde => Succinate. Succinate semialdehyde + NAD+ + H2O <=> Succinate + NADH + H+ (R00713, EC 1.2.1.16). Catalysed by succinate-semialdehyde dehydrogenase / glutarate-semialdehyde dehydrogenase: gabD (SB24_07735). Alternatively: Succinate semialdehyde + NADP+ + H2O <=> Succinate + NADPH + H+ (R00714, EC 1.2.1.16, 1.2.1.79). Catalysed by succinate-semialdehyde dehydrogenase / glutarate-semialdehyde dehydrogenase: gabD.

[Further reactions]
  L-Glutamate <=> Ammonia + 2-Oxoglutarate. L-Glutamate + NAD+ + H2O <=> 2-Oxoglutarate + Ammonia + NADH + H+ (R00243, EC 1.4.1.2). Catalysed by glutamate dehydrogenase: SB24_11200, SB24_18165.
  L-Glutamate <=> Ammonia + 2-Oxoglutarate. L-Glutamate + NADP+ + H2O <=> 2-Oxoglutarate + Ammonia + NADPH + H+ (R00248, EC 1.4.1.13). Catalysed by glutamate synthase (NADPH) large chain: SB24_00090; glutamate synthase (NADPH) small chain: SB24_00095.
  L-Glutamine + 2-Oxoglutarate => L-Glutamate. 2 L-Glutamate + NADP+ <=> L-Glutamine + 2-Oxoglutarate + NADPH + H+ (R00114, EC 1.4.1.13). Catalysed by glutamate synthase (NADPH) large chain: SB24_00090; glutamate synthase (NADPH) small chain: SB24_00095.
  L-Glutamate => L-Glutamine. ATP + L-Glutamate + Ammonia <=> ADP + Orthophosphate + L-Glutamine (R00253, EC 6.3.1.2). Catalysed by glutamine synthetase: SB24_01040.
  L-Glutamine => Ammonia + L-Glutamate. L-Glutamine + H2O <=> L-Glutamate + Ammonia (R00256, EC 3.5.1.2, 6.3.5.5). Catalysed by glutaminase: SB24_02355, SB24_08405; carbamoyl-phosphate synthase large subunit: SB24_02030, SB24_04255; carbamoyl-phosphate synthase small subunit: SB24_02035, SB24_04260; phosphoribosylformylglycinamidine synthase subunit PurQ / glutaminase: SB24_06425.
  L-Glutamine => Carbamoyl phosphate. 2 ATP + L-Glutamine + HCO3- + H2O <=> 2 ADP + Orthophosphate + L-Glutamate + Carbamoyl phosphate (R00575, EC 6.3.5.5). Catalysed by carbamoyl-phosphate synthase large subunit: SB24_02030, SB24_04255; carbamoyl-phosphate synthase small subunit: SB24_02035, SB24_04260.
  2-Oxoglutaramate => 2-Oxoglutarate. 2-Oxoglutaramate + H2O <=> 2-Oxoglutarate + Ammonia (R00269, EC 3.5.1.3). Catalysed by omega-amidase: SB24_03040.
  L-Glutamine => D-Glucosamine 6-phosphate. L-Glutamine + D-Fructose 6-phosphate <=> L-Glutamate + D-Glucosamine 6-phosphate (R00768, EC 2.6.1.16). Catalysed by glutamine---fructose-6-phosphate transaminase (isomerizing): SB24_08630.
  L-Glutamine => 5-Phosphoribosylamine. 5-Phosphoribosylamine + Diphosphate + L-Glutamate <=> L-Glutamine + 5-Phospho-alpha-D-ribose 1-diphosphate + H2O (R01072, EC 2.4.2.14). Catalysed by amidophosphoribosyltransferase: SB24_06415.
  Pyruvate => L-Alanine. L-Alanine + NAD+ + H2O <=> Pyruvate + Ammonia + NADH + H+ (R00396, EC 1.4.1.1). Catalysed by alanine dehydrogenase: SB24_14235.
  2-Oxosuccinamate => Oxaloacetate. 2-Oxosuccinamate + H2O <=> Oxaloacetate + Ammonia (R00348, EC 3.5.1.3). Catalysed by omega-amidase: SB24_03040.
  L-Aspartate <=> Oxaloacetate. L-Aspartate + 2-Oxoglutarate <=> Oxaloacetate + L-Glutamate (R00355, EC 2.6.1.1). Catalysed by aspartate aminotransferase: SB24_18450; aspartate aminotransferase: SB24_04980.
  L-Aspartate => Oxaloacetate. L-Aspartate + H2O + Oxygen <=> Oxaloacetate + Ammonia + Hydrogen peroxide (R00357, EC 1.4.3.16). Catalysed by L-aspartate oxidase: SB24_16235.
  L-Aspartate => Fumarate. L-Aspartate <=> Fumarate + Ammonia (R00490, EC 4.3.1.1). Catalysed by aspartate ammonia-lyase: aspA (SB24_17875).
  L-Aspartate <=> L-Asparagine. ATP + L-Aspartate + L-Glutamine + H2O <=> AMP + Diphosphate + L-Asparagine + L-Glutamate (R00578, EC 6.3.5.4). Catalysed by asparagine synthase (glutamine-hydrolysing): SB24_14955.
  L-Aspartate => N6-(1,2-Dicarboxyethyl)-AMP. GTP + IMP + L-Aspartate <=> GDP + Orthophosphate + N6-(1,2-Dicarboxyethyl)-AMP (R01135, EC 6.3.4.4). Catalysed by adenylosuccinate synthase: SB24_10055.
  N6-(1,2-Dicarboxyethyl)-AMP => Fumarate. N6-(1,2-Dicarboxyethyl)-AMP <=> Fumarate + AMP (R01083, EC 4.3.2.2). Catalysed by adenylosuccinate lyase: SB24_06440.
  L-Aspartate => N-Carbamoyl-L-aspartate. Carbamoyl phosphate + L-Aspartate <=> Orthophosphate + N-Carbamoyl-L-aspartate (R01397, EC 2.1.3.2). Catalysed by aspartate carbamoyltransferase catalytic subunit: SB24_02045.
  L-Aspartate => N-(L-Arginino)succinate. ATP + L-Citrulline + L-Aspartate <=> AMP + Diphosphate + N-(L-Arginino)succinate (R01954, EC 6.3.4.5). Catalysed by argininosuccinate synthase: SB24_15475.
  N-(L-Arginino)succinate => Fumarate. N-(L-Arginino)succinate <=> Fumarate + L-Arginine (R01086, EC 4.3.2.1). Catalysed by argininosuccinate lyase: SB24_15480.
